A KEGG organism pathway
Organism: Pelecanus crispus (Dalmatian pelican) (Eukaryotes > Animals > Birds > other Neoaves) (part 2 of 11)
Derived from the reference map by orthology, which does not show that the pathway is active here.

## Reaction sequence 12
3) 2,5-Diaminopyrimidine nucleoside triphosphate <=> 2,5-Diamino-6-(5'-triphosphoryl-3',4'-trihydroxy-2'-oxopentyl)-amino-4-oxopyrimidine (R05048, EC 3.5.4.16). Catalysed by GTP cyclohydrolase IA: GCH1.
4) 2,5-Diamino-6-(5'-triphosphoryl-3',4'-trihydroxy-2'-oxopentyl)-amino-4-oxopyrimidine <=> 7,8-Dihydroneopterin 3'-triphosphate. 7,8-Dihydroneopterin 3'-triphosphate + H2O <=> 2,5-Diamino-6-(5'-triphosphoryl-3',4'-trihydroxy-2'-oxopentyl)-amino-4-oxopyrimidine (R04639, EC 3.5.4.16). Catalysed by GTP cyclohydrolase IA: GCH1.
5) 7,8-Dihydroneopterin 3'-triphosphate <=> 6-Pyruvoyltetrahydropterin. 7,8-Dihydroneopterin 3'-triphosphate <=> 6-Pyruvoyltetrahydropterin + Triphosphate (R04286, EC 4.2.3.12). Catalysed by 6-pyruvoyltetrahydropterin/6-carboxytetrahydropterin synthase: PTS (104034456).
6) 6-Pyruvoyltetrahydropterin <=> Tetrahydrobiopterin. Tetrahydrobiopterin + 2 NADP+ <=> 6-Pyruvoyltetrahydropterin + 2 NADPH + 2 H+ (R08208, EC 1.1.1.153). Catalysed by sepiapterin reductase: SPR (104032341).

## Reaction sequence 13
1) UDP <=> dUDP. Reaction R02018 (RRM1, RRM2B, RRM2), as in step 7 of reaction sequence 8.
2) dUDP <=> dUTP. Reaction R02331 (104024301, 104025919, NME6, 104033984, NME7, AK9), as in step 8 of reaction sequence 8.
3) dUTP <=> dUMP. dUTP + H2O <=> dUMP + Diphosphate (R02100, EC 3.6.1.23). Catalysed by dUTP diphosphatase: DUT (104030535).
4) dUMP <=> dTMP. dUMP + 5,10-Methylenetetrahydrofolate <=> Dihydrofolate + dTMP (R02101, EC 2.1.1.45). Catalysed by thymidylate synthase: TYMS (104028830).
5) dTMP <=> dTDP. ATP + dTMP <=> ADP + dTDP (R02094, EC 2.7.4.9). Catalysed by dTMP kinase: DTYMK (104034178).
6) dTDP <=> dTTP. ATP + dTDP <=> ADP + dTTP (R02093, EC 2.7.4.6). Catalysed by nucleoside-diphosphate kinase: 104024301, 104025919, NME6, 104033984, NME7; adenylate/nucleoside-diphosphate kinase: AK9.

## Reaction sequence 14
1) IMP <=> Xanthosine 5'-phosphate. IMP + NAD+ + H2O <=> Xanthosine 5'-phosphate + NADH + H+ (R01130, EC 1.1.1.205). Catalysed by IMP dehydrogenase: IMPDH2 (104028535).
2) Xanthosine 5'-phosphate <=> GMP. ATP + Xanthosine 5'-phosphate + Ammonia <=> AMP + Diphosphate + GMP (R01230, EC 6.3.5.2). Catalysed by GMP synthase (glutamine-hydrolysing): GMPS (104030200). Alternatively: ATP + Xanthosine 5'-phosphate + L-Glutamine + H2O <=> AMP + Diphosphate + GMP + L-Glutamate (R01231, EC 6.3.5.2). Catalysed by GMP synthase (glutamine-hydrolysing): GMPS.
3) GMP <=> GDP. ATP + GMP <=> ADP + GDP (R00332, EC 2.7.4.8). Catalysed by guanylate kinase: GUK1 (104026969).
4) GDP <=> GTP. ATP + GDP <=> ADP + GTP (R00330, EC 2.7.4.6). Catalysed by nucleoside-diphosphate kinase: 104024301, 104025919, NME6, 104033984, NME7; adenylate/nucleoside-diphosphate kinase: AK9.

## Reaction sequence 15
1) UMP <=> UDP. ATP + UMP <=> ADP + UDP (R00158, EC 2.7.4.14). Catalysed by UMP-CMP kinase: CMPK1 (104030914); UMP-CMP kinase 2, mitochondrial: CMPK2 (104027548).
2) UDP <=> UTP. ATP + UDP <=> ADP + UTP (R00156, EC 2.7.4.6). Catalysed by nucleoside-diphosphate kinase: 104024301, 104025919, NME6, 104033984, NME7; adenylate/nucleoside-diphosphate kinase: AK9.
3) UTP <=> CTP. ATP + UTP + Ammonia <=> ADP + Orthophosphate + CTP (R00571, EC 6.3.4.2). Catalysed by CTP synthase: CTPS2 (104029301), CTPS1 (104038104). Alternatively: ATP + UTP + L-Glutamine + H2O <=> ADP + Orthophosphate + CTP + L-Glutamate (R00573, EC 6.3.4.2). Catalysed by CTP synthase: CTPS2, CTPS1.
4) CTP <=> CDP. ATP + CDP <=> ADP + CTP (R00570, EC 2.7.4.6). Catalysed by nucleoside-diphosphate kinase: 104024301, 104025919, NME6, 104033984, NME7; adenylate/nucleoside-diphosphate kinase: AK9.

## Reaction sequence 16
1) Tetrahydrofolate <=> 5,10-Methylenetetrahydrofolate. 5,10-Methylenetetrahydrofolate + Glycine + H2O <=> Tetrahydrofolate + L-Serine (R00945, EC 2.1.2.1). Catalysed by glycine hydroxymethyltransferase: SHMT1 (104029730).
2) 5,10-Methylenetetrahydrofolate <=> 5,10-Methenyltetrahydrofolate. 5,10-Methylenetetrahydrofolate + NADP+ <=> 5,10-Methenyltetrahydrofolate + NADPH (R01220, EC 1.5.1.5). Catalysed by methylenetetrahydrofolate dehydrogenase (NADP+) / methenyltetrahydrofolate cyclohydrolase / formyltetrahydrofolate synthetase: MTHFD1 (104035134). Alternatively: 5,10-Methylenetetrahydrofolate + NAD+ <=> 5,10-Methenyltetrahydrofolate + NADH (R01218, EC 1.5.1.15). Catalysed by methylenetetrahydrofolate dehydrogenase(NAD+) / 5,10-methenyltetrahydrofolate cyclohydrolase: MTHFD2 (104025022), MTHFD2L (104031754).
3) 5,10-Methenyltetrahydrofolate <=> 10-Formyltetrahydrofolate. 5,10-Methenyltetrahydrofolate + H2O <=> 10-Formyltetrahydrofolate + H+ (R01655, EC 3.5.4.9). Catalysed by methylenetetrahydrofolate dehydrogenase (NADP+) / methenyltetrahydrofolate cyclohydrolase / formyltetrahydrofolate synthetase: MTHFD1; methylenetetrahydrofolate dehydrogenase(NAD+) / 5,10-methenyltetrahydrofolate cyclohydrolase: MTHFD2, MTHFD2L.
4) 10-Formyltetrahydrofolate <=> Tetrahydrofolate. Tetrahydrofolate + Formate + ATP <=> ADP + Orthophosphate + 10-Formyltetrahydrofolate (R00943, EC 6.3.4.3). Catalysed by methylenetetrahydrofolate dehydrogenase (NADP+) / methenyltetrahydrofolate cyclohydrolase / formyltetrahydrofolate synthetase: MTHFD1.

## Reaction sequence 17
1) Palmitoyl-CoA <=> 3-Dehydrosphinganine. Palmitoyl-CoA + L-Serine <=> 3-Dehydrosphinganine + CoA + CO2 (R01281, EC 2.3.1.50). Catalysed by serine palmitoyltransferase: SPTLC2 (104026971), SPTLC3 (104032533), SPTLC1 (104035344).
2) 3-Dehydrosphinganine <=> Sphinganine. Sphinganine + NADP+ <=> 3-Dehydrosphinganine + NADPH + H+ (R02978, EC 1.1.1.102). Catalysed by 3-dehydrosphinganine reductase: KDSR (104027029).
3) Sphinganine <=> Dihydroceramide. Acyl-CoA + Sphinganine <=> CoA + Dihydroceramide (R06517, EC 2.3.1.291, 2.3.1.297, 2.3.1.298, 2.3.1.299). Catalysed by sphingoid base N-stearoyltransferase: CERS1 (104027453); sphingoid base N-palmitoyltransferase: CERS5 (104032713), CERS6 (104035165); very-long-chain ceramide synthase: 104029310, 104038972; very-long-chain ceramide synthase / ultra-long-chain ceramide synthase: CERS3 (104028856).
4) Dihydroceramide <=> N-Acylsphingosine. Dihydroceramide + 2 Ferrocytochrome b5 + Oxygen + 2 H+ <=> N-Acylsphingosine + 2 Ferricytochrome b5 + 2 H2O (R06519, EC 1.14.19.17). Catalysed by sphingolipid 4-desaturase/C4-monooxygenase: DEGS2 (104026019), DEGS1 (104037434).
5) N-Acylsphingosine <=> Sphingosine. N-Acylsphingosine + H2O <=> Fatty acid + Sphingosine (R01494, EC 3.5.1.23). Catalysed by alkaline ceramidase: ACER1 (104032061), ACER2 (104036307); acid ceramidase: ASAH1 (104029022); neutral ceramidase: ASAH2 (104031848).

## Reaction sequence 18 (genes listed for only part of it)
1) Keratan sulfate <=> (Gal)2 (GlcNAc)2 (S)3. Reaction R07805. No gene is listed for this step.
2) (Gal)2 (GlcNAc)2 (S)3 <=> (Gal)2 (GlcNAc)2 (S)2. G01945 + H2O <=> G01977 + Sulfate (R07806, EC 3.1.6.4). Catalysed by N-acetylgalactosamine-6-sulfatase: GALNS (104028377).
3) (Gal)2 (GlcNAc)2 (S)2 <=> (Gal)1 (GlcNAc)2 (S)2. G01977 + H2O <=> G13073 + D-Galactose (R07807, EC 3.2.1.23). Catalysed by beta-galactosidase: GLB1 (104027981).
4) (Gal)1 (GlcNAc)2 (S)2 <=> (Gal)1 (GlcNAc)2 (S)1. G13073 + H2O <=> G13074 + Sulfate (R07808, EC 3.1.6.14). Catalysed by N-acetylglucosamine-6-sulfatase: GNS (104028236).
5) (Gal)1 (GlcNAc)2 (S)1 <=> (Gal)1 (GlcNAc)1 (S)1. G13074 + H2O <=> G01391 + N-Acetyl-D-glucosamine (R07809, EC 3.2.1.52). Catalysed by hexosaminidase: HEXB (104024104), HEXA (104036735).
* Alternative to steps 4-5: (Gal)1 (GlcNAc)2 (S)2 <=> (Gal)1 (GlcNAc)1 (S)1. G13073 + H2O <=> G01391 + N-Acetyl-D-glucosamine 6-sulfate (R07810, EC 3.2.1.52). Catalysed by hexosaminidase: HEXB, HEXA.

## Reaction sequence 19
1) GMP <=> Guanosine. GMP + H2O <=> Guanosine + Orthophosphate (R01227, EC 3.1.3.5). Catalysed by 5'-nucleotidase: NT5C, NT5C2, NT5C1A, NT5C1B, NT5M, 104038609.
2) Guanosine <=> Guanine. Guanosine + Orthophosphate <=> Guanine + alpha-D-Ribose 1-phosphate (R02147, EC 2.4.2.1). Catalysed by purine-nucleoside phosphorylase: PNP; purine-nucleoside/S-methyl-5'-thioadenosine phosphorylase / adenosine deaminase: LACC1.
3) Guanine <=> Xanthine. Guanine + H2O <=> Xanthine + Ammonia (R01676, EC 3.5.4.3). Catalysed by guanine deaminase: GDA (104024964).
4) Xanthine <=> Urate. Reaction R02103 (XDH), as in step 7 of reaction sequence 7. Alternatively: Reaction R02107 (XDH), as in step 7 of reaction sequence 7.

## Reaction sequence 20 (genes listed for only part of it)
1) UDP-N-acetyl-alpha-D-glucosamine <=> N-Acetyl-D-mannosamine. UDP-N-acetyl-alpha-D-glucosamine + H2O <=> N-Acetyl-D-mannosamine + UDP (R00414, EC 3.2.1.183). Catalysed by bifunctional UDP-N-acetylglucosamine 2-epimerase / N-acetylmannosamine kinase: GNE (104024025).
2) N-Acetyl-D-mannosamine <=> N-Acetyl-D-mannosamine 6-phosphate. ATP + N-Acetyl-D-mannosamine <=> ADP + N-Acetyl-D-mannosamine 6-phosphate (R02705, EC 2.7.1.60). Catalysed by bifunctional UDP-N-acetylglucosamine 2-epimerase / N-acetylmannosamine kinase: GNE.
3) N-Acetyl-D-mannosamine 6-phosphate <=> N-Acetylneuraminate 9-phosphate. N-Acetylneuraminate 9-phosphate + Orthophosphate <=> N-Acetyl-D-mannosamine 6-phosphate + Phosphoenolpyruvate + H2O (R04435, EC 2.5.1.56, 2.5.1.57). Catalysed by sialic acid synthase: NANS (104025538).
4) N-Acetylneuraminate 9-phosphate <=> N-Acetylneuraminate. N-Acetylneuraminate 9-phosphate + H2O <=> N-Acetylneuraminate + Orthophosphate (R01805, EC 3.1.3.29). Catalysed by N-acylneuraminate-9-phosphatase: NANP (104024483).
5) N-Acetylneuraminate <=> CMP-N-acetylneuraminate. CTP + N-Acetylneuraminate <=> Diphosphate + CMP-N-acetylneuraminate (R01117, EC 2.7.7.43). Catalysed by N-acylneuraminate/3-deoxy-D-glycero-D-galacto-nononate cytidylyltransferase: CMAS (104029073).
6) CMP-N-acetylneuraminate <=> CMP-N-glycoloylneuraminate. Reaction R01115. No gene is listed for this step.

## Reaction sequence 21
1) L-Tyrosine <=> 3-Iodo-L-tyrosine. Hydroiodic acid + 3-Iodo-L-tyrosine <=> Iodine + L-Tyrosine (R03539, EC 1.11.1.8). Catalysed by thyroid peroxidase: TPO (104032438).
2) 3-Iodo-L-tyrosine <=> 3,5-Diiodo-L-tyrosine. Hydroiodic acid + 3,5-Diiodo-L-tyrosine <=> 3-Iodo-L-tyrosine + Iodine (R03973, EC 1.11.1.8). Catalysed by thyroid peroxidase: TPO.
3) 3,5-Diiodo-L-tyrosine <=> Triiodothyronine. 3-Iodo-L-tyrosine + 3,5-Diiodo-L-tyrosine + Hydrogen peroxide <=> Triiodothyronine + Dehydroalanine + 2 H2O (R03953, EC 1.11.1.8). Catalysed by thyroid peroxidase: TPO.
4) From the product of step 2: 3,5-Diiodo-L-tyrosine <=> Thyroxine. 2 3,5-Diiodo-L-tyrosine + Hydrogen peroxide <=> Thyroxine + Dehydroalanine + 2 H2O (R03208, EC 1.11.1.8). Catalysed by thyroid peroxidase: TPO.

## Reaction sequence 22
1) L-Methionine <=> S-Adenosyl-L-methionine. Orthophosphate + Diphosphate + S-Adenosyl-L-methionine <=> ATP + L-Methionine + H2O (R00177, EC 2.5.1.6). Catalysed by S-adenosylmethionine synthetase: 104024197, MAT2B (104025355), MAT1A (104034135).
2) S-Adenosyl-L-methionine <=> S-Adenosyl-L-homocysteine. S-Adenosyl-L-methionine + DNA cytosine <=> S-Adenosyl-L-homocysteine + 5-Methylcytosine in DNA (R04858, EC 2.1.1.37). Catalysed by DNA (cytosine-5)-methyltransferase 1: DNMT1 (104027445).
3) S-Adenosyl-L-homocysteine <=> L-Homocysteine. S-Adenosyl-L-homocysteine + H2O <=> Adenosine + L-Homocysteine (R00192, EC 3.13.2.1). Catalysed by adenosylhomocysteinase: AHCYL1 (104028763), AHCYL2 (104030761), AHCY (104035836).
4) L-Serine + L-Homocysteine <=> L-Cystathionine. L-Serine + L-Homocysteine <=> L-Cystathionine + H2O (R01290, EC 4.2.1.22). Catalysed by cystathionine beta-synthase: 104029783, 104037011.

## Reaction sequence 23
1) IMP <=> N6-(1,2-Dicarboxyethyl)-AMP. GTP + IMP + L-Aspartate <=> GDP + Orthophosphate + N6-(1,2-Dicarboxyethyl)-AMP (R01135, EC 6.3.4.4). Catalysed by adenylosuccinate synthase: ADSS2 (104024863), ADSS1 (104032829).
2) N6-(1,2-Dicarboxyethyl)-AMP <=> AMP. N6-(1,2-Dicarboxyethyl)-AMP <=> Fumarate + AMP (R01083, EC 4.3.2.2). Catalysed by adenylosuccinate lyase: ADSL (104028220).
3) AMP => ADP. ATP + AMP <=> 2 ADP (R00127, EC 2.7.4.3). Catalysed by adenylate kinase: AK8 (104023871), AK4 (104026171), AK1 (104028484), AK5 (104030701), AK2 (104031725); adenylate kinase: AK6 (104024437); adenylate/nucleoside-diphosphate kinase: AK9. Alternatively: Nucleoside triphosphate + AMP <=> NDP + ADP (R00333, EC 2.7.4.10). Catalysed by nucleoside-triphosphate--adenylate kinase: AK3 (104032790).
4) ADP <=> ATP. ATP + NDP <=> ADP + Nucleoside triphosphate (R00331, EC 2.7.4.6). Catalysed by nucleoside-diphosphate kinase: 104024301, 104025919, NME6, 104033984, NME7; adenylate/nucleoside-diphosphate kinase: AK9.

## Reaction sequence 24
1) 1-Phosphatidyl-D-myo-inositol <=> 1-Phosphatidyl-1D-myo-inositol 4-phosphate. ATP + 1-Phosphatidyl-D-myo-inositol <=> ADP + 1-Phosphatidyl-1D-myo-inositol 4-phosphate (R03361, EC 2.7.1.67). Catalysed by phosphatidylinositol 4-kinase A: PI4KA (104037836); phosphatidylinositol 4-kinase type 2: PI4K2B (104024338), PI4K2A (104035656); phosphatidylinositol 4-kinase B: PI4KB (104032846).
2) 1-Phosphatidyl-1D-myo-inositol 4-phosphate <=> 1-Phosphatidyl-D-myo-inositol 4,5-bisphosphate. ATP + 1-Phosphatidyl-1D-myo-inositol 4-phosphate <=> ADP + 1-Phosphatidyl-D-myo-inositol 4,5-bisphosphate (R03469, EC 2.7.1.68). Catalysed by 1-phosphatidylinositol-4-phosphate 5-kinase: PIP5K1B (104030781), PIP5K1A (104033910), PIP5K1C (104038135).
3) 1-Phosphatidyl-D-myo-inositol 4,5-bisphosphate <=> D-myo-Inositol 1,4,5-trisphosphate. 1-Phosphatidyl-D-myo-inositol 4,5-bisphosphate + H2O <=> D-myo-Inositol 1,4,5-trisphosphate + 1,2-Diacyl-sn-glycerol (R03435, EC 3.1.4.11). Catalysed by phosphatidylinositol phospholipase C, gamma-1: 104034184, PLCG1 (104036285); phosphatidylinositol phospholipase C, delta: PLCD3 (104024912), PLCD4 (104032775), PLCD1 (104034373); phosphatidylinositol phospholipase C, beta: PLCB4 (104027940), PLCB1 (104028316), PLCB2 (104036936); phosphatidylinositol phospholipase C, gamma-2: PLCG2 (104033730); phosphatidylinositol phospholipase C, zeta: PLCZ1 (104035170); phosphatidylinositol phospholipase C, eta: PLCH2 (104023998), PLCH1 (104034226).
4) D-myo-Inositol 1,4,5-trisphosphate <=> 1D-myo-Inositol 1,3,4,5-tetrakisphosphate. ATP + D-myo-Inositol 1,4,5-trisphosphate <=> ADP + 1D-myo-Inositol 1,3,4,5-tetrakisphosphate (R03433, EC 2.7.1.127). Catalysed by 1D-myo-inositol-triphosphate 3-kinase: ITPKA (104028209).

## Reaction sequence 25
1) L-Tryptophan <=> 5-Hydroxy-L-tryptophan. Tetrahydrobiopterin + L-Tryptophan + Oxygen <=> 5-Hydroxy-L-tryptophan + Dihydrobiopterin + H2O (R01814, EC 1.14.16.4). Catalysed by tryptophan 5-monooxygenase: TPH1 (104024209), TPH2 (104036613).
2) 5-Hydroxy-L-tryptophan <=> Serotonin. 5-Hydroxy-L-tryptophan <=> Serotonin + CO2 (R02701, EC 4.1.1.28). Catalysed by aromatic-L-amino-acid/L-tryptophan decarboxylase: DDC (104027938).
3) Serotonin <=> N-Acetylserotonin. Acetyl-CoA + Serotonin <=> CoA + N-Acetylserotonin (R02911, EC 2.3.1.87). Catalysed by arylalkylamine N-acetyltransferase: AANAT (104034687).
4) N-Acetylserotonin <=> Melatonin. S-Adenosyl-L-methionine + N-Acetylserotonin <=> S-Adenosyl-L-homocysteine + Melatonin (R03130, EC 2.1.1.4). Catalysed by acetylserotonin O-methyltransferase: ASMT (104032563).

## Reaction sequence 26 (genes listed for only part of it)
1) L-Histidine <=> Urocanate. L-Histidine <=> Urocanate + Ammonia (R01168, EC 4.3.1.3). Catalysed by histidine ammonia-lyase: HAL (104036284).
2) Urocanate <=> 4-Imidazolone-5-propanoate. 4-Imidazolone-5-propanoate <=> Urocanate + H2O (R02914, EC 4.2.1.49). Catalysed by urocanate hydratase: UROC1 (104035782).
3) 4-Imidazolone-5-propanoate <=> N-Formimino-L-glutamate. 4-Imidazolone-5-propanoate + H2O <=> N-Formimino-L-glutamate (R02288, EC 3.5.2.7). Catalysed by imidazolonepropionase: AMDHD1 (104036287).
4) N-Formimino-L-glutamate <=> N-Formyl-L-glutamate. Reaction R02286. No gene is listed for this step.
5) N-Formyl-L-glutamate <=> L-Glutamate. Reaction R00525. No gene is listed for this step.
* Alternative to steps 4-5: N-Formimino-L-glutamate <=> L-Glutamate. 5-Formiminotetrahydrofolate + L-Glutamate <=> Tetrahydrofolate + N-Formimino-L-glutamate (R02287, EC 2.1.2.5). Catalysed by glutamate formiminotransferase / formiminotetrahydrofolate cyclodeaminase: FTCD (104023836).

## Reaction sequence 27
1) N-Acylsphingosine <=> Galactosylceramide. UDP-alpha-D-galactose + N-Acylsphingosine <=> UDP + Galactosylceramide (R01500, EC 2.4.1.47). Catalysed by ceramide galactosyltransferase: 104036395.
2) Galactosylceramide <=> Sulfatide. 3'-Phosphoadenylyl sulfate + Galactosylceramide <=> Adenosine 3',5'-bisphosphate + Sulfatide (R04017, EC 2.8.2.11). Catalysed by galactosylceramide sulfotransferase: GAL3ST1 (104038034).
3) New starting compound: 1-Alkyl-2-acylglycerol <=> Galactosyl-1-alkyl-2-acylglycerol. 1-Alkyl-2-acylglycerol + UDP-alpha-D-galactose <=> Galactosyl-1-alkyl-2-acylglycerol + UDP (R10804, EC 2.4.1.47). Catalysed by ceramide galactosyltransferase: 104036395.
4) Galactosyl-1-alkyl-2-acylglycerol <=> Seminolipid. 3'-Phosphoadenylyl sulfate + Galactosyl-1-alkyl-2-acylglycerol <=> Adenosine 3',5'-bisphosphate + Seminolipid (R10805, EC 2.8.2.11). Catalysed by galactosylceramide sulfotransferase: GAL3ST1.

## Reaction sequence 28
1) sn-Glycerol 3-phosphate <=> 1-Acyl-sn-glycerol 3-phosphate. sn-Glycerol 3-phosphate + Acyl-CoA <=> 1-Acyl-sn-glycerol 3-phosphate + CoA (R00851, EC 2.3.1.15). Catalysed by glycerol-3-phosphate O-acyltransferase 1/2: GPAM (104028879); glycerol-3-phosphate O-acyltransferase 3/4: GPAT4 (104032205), 104034864, 104037030.
2) 1-Acyl-sn-glycerol 3-phosphate <=> Phosphatidate. Phosphatidate + CoA <=> 1-Acyl-sn-glycerol 3-phosphate + Acyl-CoA (R02241, EC 2.3.1.51). Catalysed by lysophosphatidate acyltransferase: AGPAT1 (104025417), 104032608, AGPAT2 (104036959); lysophospholipid acyltransferase 1/2: MBOAT1 (104036398), MBOAT2 (104037567); lysophosphatidic acid acyltransferase / lysophosphatidylinositol acyltransferase: AGPAT3 (104037478).
3) Phosphatidate <=> 1,2-Diacyl-sn-glycerol. Phosphatidate + H2O <=> 1,2-Diacyl-sn-glycerol + Orthophosphate (R02239, EC 3.1.3.4). Catalysed by phospholipid phosphatase: PLPP3 (104035373), PLPP1 (104035934), PLPP2 (104038218); phosphatidate phosphatase LPIN: LPIN3 (104024851), LPIN2 (104024867), LPIN1 (104029787).
4) 1,2-Diacyl-sn-glycerol <=> Triacylglycerol. Triacylglycerol + CoA <=> 1,2-Diacyl-sn-glycerol + Acyl-CoA (R02251, EC 2.3.1.20). Catalysed by diacylglycerol O-acyltransferase 2: DGAT2 (104027365).

## Reaction sequence 29
1) D-Fructose 6-phosphate <=> D-Glucosamine 6-phosphate. L-Glutamine + D-Fructose 6-phosphate <=> L-Glutamate + D-Glucosamine 6-phosphate (R00768, EC 2.6.1.16). Catalysed by glutamine---fructose-6-phosphate transaminase (isomerizing): GFPT1 (104032338), GFPT2 (104037397).
2) D-Glucosamine 6-phosphate <=> N-Acetyl-D-glucosamine 6-phosphate. Acetyl-CoA + D-Glucosamine 6-phosphate <=> CoA + N-Acetyl-D-glucosamine 6-phosphate (R02058, EC 2.3.1.4). Catalysed by glucosamine-phosphate N-acetyltransferase: GNPNAT1 (104034865).
3) N-Acetyl-D-glucosamine 6-phosphate <=> N-Acetyl-alpha-D-glucosamine 1-phosphate (R08193, EC 5.4.2.3). Catalysed by phosphoacetylglucosamine mutase: PGM3 (104027413).
4) N-Acetyl-alpha-D-glucosamine 1-phosphate <=> UDP-N-acetyl-alpha-D-glucosamine. UTP + N-Acetyl-alpha-D-glucosamine 1-phosphate <=> Diphosphate + UDP-N-acetyl-alpha-D-glucosamine (R00416, EC 2.7.7.23). Catalysed by UDP-N-acetylglucosamine/UDP-N-acetylgalactosamine diphosphorylase: UAP1L1 (104034203), UAP1 (104034786).

## Reaction sequence 30
1) L-Ornithine <=> L-Glutamate 5-semialdehyde. L-Ornithine + 2-Oxoglutarate <=> L-Glutamate 5-semialdehyde + L-Glutamate (R00667, EC 2.6.1.13). Catalysed by ornithine--oxo-acid transaminase: OAT (104024985).
2) L-Glutamate 5-semialdehyde <=> (S)-1-Pyrroline-5-carboxylate. L-Glutamate 5-semialdehyde <=> (S)-1-Pyrroline-5-carboxylate + H2O (R03314). Non-enzymatic.
3) (S)-1-Pyrroline-5-carboxylate <=> L-Proline. L-Proline + NAD+ <=> (S)-1-Pyrroline-5-carboxylate + NADH + H+ (R01248, EC 1.5.1.2). Catalysed by pyrroline-5-carboxylate reductase: PYCR1 (104025582), PYCR3 (104037192). Alternatively: L-Proline + NADP+ <=> (S)-1-Pyrroline-5-carboxylate + NADPH + H+ (R01251, EC 1.5.1.2). Catalysed by pyrroline-5-carboxylate reductase: PYCR1, PYCR3.
4) L-Proline <=> (S)-1-Pyrroline-5-carboxylate. L-Proline + Quinone <=> (S)-1-Pyrroline-5-carboxylate + Hydroquinone (R01253, EC 1.5.5.2). Catalysed by proline dehydrogenase: PRODH (104032682).

## Reaction sequence 31
1) L-Glutamate <=> 4-Aminobutanoate. L-Glutamate <=> 4-Aminobutanoate + CO2 (R00261, EC 4.1.1.15). Catalysed by glutamate decarboxylase: GAD1 (104024619), GAD2 (104027171).
2) 4-Aminobutanoate <=> Succinate semialdehyde. 4-Aminobutanoate + 2-Oxoglutarate <=> Succinate semialdehyde + L-Glutamate (R01648, EC 2.6.1.19). Catalysed by 4-aminobutyrate aminotransferase / (S)-3-amino-2-methylpropionate transaminase: ABAT (104033776).
3) Succinate semialdehyde <=> Succinate. Succinate semialdehyde + NAD+ + H2O <=> Succinate + NADH + H+ (R00713, EC 1.2.1.24). Catalysed by succinate-semialdehyde dehydrogenase: ALDH5A1 (104028876).

## Reaction sequence 32
1) Dimethylallyl diphosphate + Isopentenyl diphosphate <=> Geranyl diphosphate. Dimethylallyl diphosphate + Isopentenyl diphosphate <=> Diphosphate + Geranyl diphosphate (R01658, EC 2.5.1.1). Catalysed by farnesyl diphosphate synthase: FDPS (104037074); geranylgeranyl diphosphate synthase, type III: GGPS1 (104026214).
2) Geranyl diphosphate + Isopentenyl diphosphate <=> trans,trans-Farnesyl diphosphate. Geranyl diphosphate + Isopentenyl diphosphate <=> Diphosphate + trans,trans-Farnesyl diphosphate (R02003, EC 2.5.1.10). Catalysed by farnesyl diphosphate synthase: FDPS; geranylgeranyl diphosphate synthase, type III: GGPS1.
3) trans,trans-Farnesyl diphosphate + Isopentenyl diphosphate <=> Geranylgeranyl diphosphate. trans,trans-Farnesyl diphosphate + Isopentenyl diphosphate <=> Diphosphate + Geranylgeranyl diphosphate (R02061, EC 2.5.1.29). Catalysed by geranylgeranyl diphosphate synthase, type III: GGPS1.

## Reaction sequence 33
1) 1D-myo-Inositol 1,3,4-trisphosphate <=> 1D-myo-Inositol 1,3,4,6-tetrakisphosphate. ATP + 1D-myo-Inositol 1,3,4-trisphosphate <=> ADP + 1D-myo-Inositol 1,3,4,6-tetrakisphosphate (R03429, EC 2.7.1.159). Catalysed by inositol-1,3,4-trisphosphate 5/6-kinase / inositol-tetrakisphosphate 1-kinase: ITPK1 (104031062).
2) 1D-myo-Inositol 1,3,4,6-tetrakisphosphate <=> 1D-myo-Inositol 1,3,4,5,6-pentakisphosphate. ATP + 1D-myo-Inositol 1,3,4,6-tetrakisphosphate <=> ADP + 1D-myo-Inositol 1,3,4,5,6-pentakisphosphate (R03478, EC 2.7.1.140). Catalysed by inositol-polyphosphate multikinase: IPMK (104030789).
3) 1D-myo-Inositol 1,3,4,5,6-pentakisphosphate <=> Phytic acid. Phytic acid + ADP <=> 1D-myo-Inositol 1,3,4,5,6-pentakisphosphate + ATP (R05202, EC 2.7.1.158). Catalysed by inositol-pentakisphosphate 2-kinase: IPPK (104032194).

## Reaction sequence 34
1) (Gal)2 (GlcA)1 (Xyl)1 (Ser)1 <=> (Gal)2 (GalNAc)1 (GlcA)1 (Xyl)1 (Ser)1. UDP-N-acetyl-D-galactosamine + G00157 <=> UDP + G00158 (R05929, EC 2.4.1.174). Catalysed by chondroitin sulfate N-acetylgalactosaminyltransferase 1/2: CSGALNACT1 (104037366), CSGALNACT2 (104037536).
2) (Gal)2 (GalNAc)1 (GlcA)1 (Xyl)1 (Ser)1 <=> (Gal)2 (GalNAc)1 (GlcA)2 (Xyl)1 (Ser)1. UDP-D-glucuronate + G00158 <=> UDP + G00159 (R05931, EC 2.4.1.226). Catalysed by chondroitin polymerizing factor: CHPF (104038384); chondroitin polymerizing factor 2: CHPF2 (104035931); chondroitin sulfate synthase: CHSY3 (104033259), CHSY1 (104037340).
3) (Gal)2 (GalNAc)1 (GlcA)2 (Xyl)1 (Ser)1 <=> (Gal)2 (GalNAc)2 (GlcA)2 (Xyl)1 (Ser)1. UDP-N-acetyl-D-galactosamine + G00159 <=> UDP + G00160 (R05932, EC 2.4.1.175). Catalysed by chondroitin polymerizing factor: CHPF; chondroitin sulfate synthase: CHSY3, CHSY1.

## Reaction sequence 35
1) (Gal)2 (GlcA)1 (Xyl)1 (Ser)1 <=> (Gal)2 (GlcA)1 (GlcNAc)1 (Xyl)1 (Ser)1. UDP-N-acetyl-D-glucosamine + G00157 <=> UDP + G00162 (R05930, EC 2.4.1.223). Catalysed by alpha-1,4-N-acetylglucosaminyltransferase EXTL2: EXTL2 (104025933); alpha-1,4-N-acetylglucosaminyltransferase EXTL3: EXTL3 (104029465).
2) (Gal)2 (GlcA)1 (GlcNAc)1 (Xyl)1 (Ser)1 <=> (Gal)2 (GlcA)2 (GlcNAc)1 (Xyl)1 (Ser)1. UDP-D-glucuronate + G00162 <=> UDP + G00163 (R05935, EC 2.4.1.225). Catalysed by glucuronyl/N-acetylglucosaminyl transferase EXT1: EXT1 (104037444); glucuronyl/N-acetylglucosaminyl transferase EXT2: EXT2 (104037223).
3) (Gal)2 (GlcA)2 (GlcNAc)1 (Xyl)1 (Ser)1 <=> (Gal)2 (GlcA)2 (GlcNAc)2 (Xyl)1 (Ser)1. UDP-N-acetyl-D-glucosamine + G00163 <=> UDP + G00164 (R05936, EC 2.4.1.224). Catalysed by alpha-1,4-N-acetylglucosaminyltransferase EXTL3: EXTL3.

## Reaction sequence 36
1) L-Glutamate <=> L-Glutamyl 5-phosphate. ATP + L-Glutamate <=> ADP + L-Glutamyl 5-phosphate (R00239, EC 2.7.2.11). Catalysed by delta-1-pyrroline-5-carboxylate synthetase: ALDH18A1 (104025074).
2) L-Glutamyl 5-phosphate <=> L-Glutamate 5-semialdehyde. L-Glutamate 5-semialdehyde + Orthophosphate + NADP+ <=> L-Glutamyl 5-phosphate + NADPH + H+ (R03313, EC 1.2.1.41). Catalysed by delta-1-pyrroline-5-carboxylate synthetase: ALDH18A1.
3) L-Glutamate 5-semialdehyde <=> (S)-1-Pyrroline-5-carboxylate. L-Glutamate 5-semialdehyde <=> (S)-1-Pyrroline-5-carboxylate + H2O (R03314). Non-enzymatic.
4) (S)-1-Pyrroline-5-carboxylate <=> L-Proline. Reaction R01251 (PYCR1, PYCR3), as in step 3 of reaction sequence 30.

## Reaction sequence 37
1) Triacylglycerol <=> 1,2-Diacyl-sn-glycerol. Triacylglycerol + H2O <=> 1,2-Diacyl-sn-glycerol + Fatty acid (R02250, EC 3.1.1.3). Catalysed by pancreatic triacylglycerol lipase: 104031501; pancreatic lipase-related protein 3: 104038208, 104038210; patatin-like phospholipase domain-containing protein 2: 104024032, PNPLA2 (104024972); hepatic triacylglycerol lipase: LIPC (104028646); endothelial lipase: LIPG (104025235).
2) 1,2-Diacyl-sn-glycerol <=> 1-Acylglycerol. 1,2-Diacyl-sn-glycerol + H2O <=> 1-Acylglycerol + Fatty acid (R02687, EC 3.1.1.3). Catalysed by pancreatic triacylglycerol lipase: 104031501; pancreatic lipase-related protein 3: 104038208, 104038210; patatin-like phospholipase domain-containing protein 2: 104024032, PNPLA2; hepatic triacylglycerol lipase: LIPC; endothelial lipase: LIPG.
3) 1-Acylglycerol <=> Glycerol. 1-Acylglycerol + H2O <=> Glycerol + Fatty acid (R01351, EC 3.1.1.23). Catalysed by acylglycerol lipase: MGLL (104033513).

## Reaction sequence 38
1) alpha-D-Glucose <=> alpha-D-Glucose 6-phosphate. Reaction R01786 (HK2, HK1, HKDC1), as in step 1 of reaction sequence 4.
2) alpha-D-Glucose 6-phosphate <=> D-Glucose 1-phosphate. D-Glucose 1-phosphate <=> alpha-D-Glucose 6-phosphate (R00959, EC 5.4.2.2). Catalysed by phosphoglucomutase: PGM1 (104036275); phosphoglucomutase / phosphopentomutase: PGM2 (104024962).
3) D-Glucose 1-phosphate <=> UDP-glucose. UTP + D-Glucose 1-phosphate <=> Diphosphate + UDP-glucose (R00289, EC 2.7.7.9). Catalysed by UTP--glucose-1-phosphate uridylyltransferase: UGP2 (104036576).

## Reaction sequence 39
1) Choline <=> Betaine aldehyde. Choline + Acceptor <=> Betaine aldehyde + Reduced acceptor (R01025, EC 1.1.99.1). Catalysed by choline dehydrogenase: CHDH (104025382).
2) Betaine aldehyde <=> Betaine. Betaine aldehyde + NAD+ + H2O <=> Betaine + NADH + 2 H+ (R02565, EC 1.2.1.8). Catalysed by aldehyde dehydrogenase family 7 member A1: ALDH7A1 (104024630). Alternatively: Betaine aldehyde + NADP+ + H2O <=> Betaine + NADPH + 2 H+ (R02566, EC 1.2.1.8). Catalysed by aldehyde dehydrogenase family 7 member A1: ALDH7A1.

## Reaction sequence 40
1) Lactosylceramide <=> GM3. CMP-N-acetylneuraminate + Lactosylceramide <=> CMP + GM3 (R05937, EC 2.4.3.9). Catalysed by lactosylceramide alpha-2,3-sialyltransferase (sialyltransferase 9): ST3GAL5 (104031858).
2) GM3 <=> GD3. CMP-N-acetylneuraminate + GM3 <=> CMP + GD3 (R05940, EC 2.4.3.8). Catalysed by alpha-N-acetylneuraminate alpha-2,8-sialyltransferase (sialyltransferase 8A): ST8SIA1 (104034257).
3) GD3 <=> GT3. CMP-N-acetylneuraminate + GD3 <=> CMP + GT3 (R05947, EC 2.4.3.8). Catalysed by alpha-N-acetyl-neuraminate alpha-2,8-sialyltransferase (sialyltransferase 8E): ST8SIA5 (104030906); alpha-N-acetylneuraminate alpha-2,8-sialyltransferase (sialyltransferase 8A): ST8SIA1.

## Reaction sequence 41
1) Choline <=> Choline phosphate. ATP + Choline <=> ADP + Choline phosphate (R01021, EC 2.7.1.32). Catalysed by choline/ethanolamine kinase: CHKA (104038474).
2) Choline phosphate <=> CDP-choline. CTP + Choline phosphate <=> Diphosphate + CDP-choline (R01890, EC 2.7.7.15). Catalysed by choline-phosphate cytidylyltransferase: PCYT1A (104028756), PCYT1B (104038682).
3) CDP-choline <=> Phosphatidylcholine. CDP-choline + 1,2-Diacyl-sn-glycerol <=> CMP + Phosphatidylcholine (R01321, EC 2.7.8.2). Catalysed by diacylglycerol cholinephosphotransferase: CHPT1 (104030931); choline/ethanolamine phosphotransferase: CEPT1 (104027710).

## Reaction sequence 42
1) Phosphatidylethanolamine <=> Phosphatidyl-N-methylethanolamine. S-Adenosyl-L-methionine + Phosphatidylethanolamine <=> S-Adenosyl-L-homocysteine + Phosphatidyl-N-methylethanolamine (R02056, EC 2.1.1.17). Catalysed by phosphatidylethanolamine/phosphatidyl-N-methylethanolamine N-methyltransferase: PEMT (104037661).
2) Phosphatidyl-N-methylethanolamine <=> Phosphatidyl-N-dimethylethanolamine. S-Adenosyl-L-methionine + Phosphatidyl-N-methylethanolamine <=> S-Adenosyl-L-homocysteine + Phosphatidyl-N-dimethylethanolamine (R03424, EC 2.1.1.71). Catalysed by phosphatidylethanolamine/phosphatidyl-N-methylethanolamine N-methyltransferase: PEMT.
3) Phosphatidyl-N-dimethylethanolamine <=> Phosphatidylcholine. S-Adenosyl-L-methionine + Phosphatidyl-N-dimethylethanolamine <=> S-Adenosyl-L-homocysteine + Phosphatidylcholine (R01320, EC 2.1.1.71). Catalysed by phosphatidylethanolamine/phosphatidyl-N-methylethanolamine N-methyltransferase: PEMT.

## Reaction sequence 43
1) Ethanolamine <=> Ethanolamine phosphate. ATP + Ethanolamine <=> ADP + Ethanolamine phosphate (R01468, EC 2.7.1.82). Catalysed by ethanolamine kinase: ETNK1 (104036547); choline/ethanolamine kinase: CHKA.
2) Ethanolamine phosphate <=> CDP-ethanolamine. CTP + Ethanolamine phosphate <=> Diphosphate + CDP-ethanolamine (R02038, EC 2.7.7.14). Catalysed by ethanolamine-phosphate cytidylyltransferase: PCYT2 (104034356).
3) CDP-ethanolamine <=> Phosphatidylethanolamine. CDP-ethanolamine + 1,2-Diacyl-sn-glycerol <=> CMP + Phosphatidylethanolamine (R02057, EC 2.7.8.1). Catalysed by ethanolaminephosphotransferase: 104033202; choline/ethanolamine phosphotransferase: CEPT1.

## Reaction sequence 44
1) D-Mannose <=> D-Mannose 6-phosphate. ATP + D-Mannose <=> ADP + D-Mannose 6-phosphate (R01326, EC 2.7.1.1). Catalysed by hexokinase: HK2, HK1, HKDC1.
2) D-Mannose 6-phosphate <=> D-Mannose 1-phosphate (R01818, EC 5.4.2.8). Catalysed by phosphomannomutase: PMM1 (104025054), PMM2 (104031573).
3) D-Mannose 1-phosphate <=> GDP-mannose. GTP + D-Mannose 1-phosphate <=> Diphosphate + GDP-mannose (R00885, EC 2.7.7.13). Catalysed by mannose-1-phosphate guanylyltransferase: GMPPA (104036665).

## Reaction sequence 45
1) L-Arginine <=> L-Ornithine. L-Arginine + H2O <=> L-Ornithine + Urea (R00551, EC 3.5.3.1). Catalysed by arginase: ARG2 (104033649).
2) L-Ornithine <=> Putrescine. L-Ornithine <=> Putrescine + CO2 (R00670, EC 4.1.1.17). Catalysed by ornithine decarboxylase: ODC1 (104025166).

## Reaction sequence 46 (genes listed for only part of it)
1) Putrescine <=> N-Acetylputrescine. Reaction R01156. No gene is listed for this step.

This pathway is Metabolic pathways - Pelecanus crispus (Dalmatian pelican).
KEGG pathway pcri01100
